A KEGG organism pathway
Organism: Anopheles funestus (African malaria mosquito) (Eukaryotes > Animals > Insects > Diptera)
Genes are placed on KEGG's reference pathway by orthology. The organism may not use every step.

Reaction sequence 1
(1) Oxaloacetate + Acetyl-CoA => Citrate. Citrate + CoA <=> Acetyl-CoA + H2O + Oxaloacetate (R00351, EC 2.3.3.1). Catalysed by citrate synthase: kdn (125768388).
(2) Citrate => Isocitrate. Citrate <=> cis-Aconitate + H2O (R01325, EC 4.2.1.3). Catalysed by aconitate hydratase: 125763410, 125771281. Then: Isocitrate <=> cis-Aconitate + H2O (R01900, EC 4.2.1.3). Catalysed by aconitate hydratase: 125763410, 125771281. Alternatively: Citrate <=> Isocitrate (R01324, EC 4.2.1.3). Catalysed by aconitate hydratase: 125763410, 125771281.
(3) Isocitrate => 2-Oxoglutarate. Isocitrate + NADP+ <=> Oxalosuccinate + NADPH + H+ (R01899, EC 1.1.1.42). Catalysed by isocitrate dehydrogenase: 125763858, Idh (125767662). Then: Oxalosuccinate <=> 2-Oxoglutarate + CO2 (R00268, EC 1.1.1.42). Catalysed by isocitrate dehydrogenase: 125763858, Idh. Alternatively: Isocitrate + NADP+ <=> 2-Oxoglutarate + CO2 + NADPH + H+ (R00267, EC 1.1.1.42). Catalysed by isocitrate dehydrogenase: 125763858, Idh. Alternatively: Isocitrate + NAD+ <=> 2-Oxoglutarate + CO2 + NADH + H+ (R00709, EC 1.1.1.41). Catalysed by isocitrate dehydrogenase (NAD+): Idh3b (125761812), Idh3g (125765953), Idh3a (125774716).

Further reactions
3-Methyl-2-oxobutanoic acid <=> L-Valine. L-Valine + 2-Oxoglutarate <=> 3-Methyl-2-oxobutanoic acid + L-Glutamate (R01214, EC 2.6.1.42). Catalysed by branched-chain amino acid aminotransferase: Bcat (125771390).
(S)-3-Methyl-2-oxopentanoic acid <=> L-Isoleucine. L-Isoleucine + 2-Oxoglutarate <=> (S)-3-Methyl-2-oxopentanoic acid + L-Glutamate (R02199, EC 2.6.1.42). Catalysed by branched-chain amino acid aminotransferase: Bcat.
N-Acetylornithine => L-Ornithine. N-Acetylornithine + H2O <=> Acetate + L-Ornithine (R00669, EC 3.5.1.14). Catalysed by aminoacylase: 125762823.
2-Oxoglutarate <=> L-Glutamate. L-Alanine + 2-Oxoglutarate <=> Pyruvate + L-Glutamate (R00258, EC 2.6.1.2). Catalysed by alanine transaminase: 125772872.
Links 2-Oxoglutarate + L-Phenylalanine and L-Glutamate + Phenylpyruvate. L-Phenylalanine + 2-Oxoglutarate <=> Phenylpyruvate + L-Glutamate (R00694, EC 2.6.1.1). Catalysed by aspartate aminotransferase, cytoplasmic: Got1 (125761289); aspartate aminotransferase, mitochondrial: Got2 (125762531).
Links 2-Oxoglutarate + L-Tyrosine and L-Glutamate + 3-(4-Hydroxyphenyl)pyruvate. L-Tyrosine + 2-Oxoglutarate <=> 3-(4-Hydroxyphenyl)pyruvate + L-Glutamate (R00734, EC 2.6.1.1). Catalysed by aspartate aminotransferase, cytoplasmic: Got1; aspartate aminotransferase, mitochondrial: Got2.
2-Oxoglutarate => Succinyl-CoA. 2-Oxoglutarate + CoA + NAD+ <=> Succinyl-CoA + CO2 + NADH + H+ (R08549, EC 1.2.1.105). Catalysed by 2-oxoglutarate dehydrogenase E1 component: 125771944; dihydrolipoyl dehydrogenase: 125767405; 2-oxoglutarate dehydrogenase E2 component (dihydrolipoamide succinyltransferase): 125765047.
2-Oxoadipate => Glutaryl-CoA. 2-Oxoadipate + CoA + NAD+ <=> Glutaryl-CoA + CO2 + NADH + H+ (R01933, EC 1.2.1.-). Catalysed by dihydrolipoyl dehydrogenase: 125767405; 2-oxoglutarate dehydrogenase E2 component (dihydrolipoamide succinyltransferase): 125765047; 2-oxoadipate dehydrogenase E1 component: 125768270.
Pyruvate => Acetyl-CoA. Pyruvate + CoA + NAD+ <=> Acetyl-CoA + CO2 + NADH + H+ (R00209, EC 1.2.1.104). Catalysed by pyruvate dehydrogenase E1 component subunit alpha: 125762392, 125770469; pyruvate dehydrogenase E1 component subunit beta: Pdhb (125769915); dihydrolipoyl dehydrogenase: 125767405; pyruvate dehydrogenase E2 component (dihydrolipoyllysine-residue acetyltransferase): muc (125766240).
3-Methyl-2-oxobutanoic acid => 2-Methylpropanoyl-CoA. 3-Methyl-2-oxobutanoic acid + CoA + NAD+ <=> 2-Methylpropanoyl-CoA + CO2 + NADH + H+ (R01210, EC 1.2.1.25). Catalysed by 2-oxoisovalerate dehydrogenase E1 component subunit alpha: BckdhA (125763290); 2-oxoisovalerate dehydrogenase E1 component subunit beta: BckdhB (125771485); dihydrolipoyl dehydrogenase: 125767405; 2-oxoisovalerate dehydrogenase E2 component (dihydrolipoyl transacylase): Dbct (125767960).
2-Oxobutanoate <=> (S)-2-Aminobutanoate. (S)-2-Aminobutanoate + 2-Oxoglutarate <=> 2-Oxobutanoate + L-Glutamate (R10991, EC 2.6.1.42). Catalysed by branched-chain amino acid aminotransferase: Bcat.
2-Oxobutanoate <=> (S)-2-Aminobutanoate. L-Alanine + 2-Oxobutanoate <=> Pyruvate + (S)-2-Aminobutanoate (R10992, EC 2.6.1.44). Catalysed by alanine-glyoxylate transaminase / (R)-3-amino-2-methylpropionate-pyruvate transaminase: 125771803.
(S)-3-Methyl-2-oxopentanoic acid => (S)-2-Methylbutanoyl-CoA. (S)-3-Methyl-2-oxopentanoic acid + CoA + NAD+ <=> (S)-2-Methylbutanoyl-CoA + CO2 + NADH + H+ (R03171, EC 1.2.1.25). Catalysed by 2-oxoisovalerate dehydrogenase E1 component subunit alpha: BckdhA; 2-oxoisovalerate dehydrogenase E1 component subunit beta: BckdhB; dihydrolipoyl dehydrogenase: 125767405; 2-oxoisovalerate dehydrogenase E2 component (dihydrolipoyl transacylase): Dbct.
Oxaloacetate <=> L-Aspartate. L-Aspartate + 2-Oxoglutarate <=> Oxaloacetate + L-Glutamate (R00355, EC 2.6.1.1). Catalysed by aspartate aminotransferase, cytoplasmic: Got1; aspartate aminotransferase, mitochondrial: Got2.
4-Methyl-2-oxopentanoate <=> L-Leucine. L-Leucine + 2-Oxoglutarate <=> 4-Methyl-2-oxopentanoate + L-Glutamate (R01090, EC 2.6.1.42). Catalysed by branched-chain amino acid aminotransferase: Bcat.
4-Methyl-2-oxopentanoate => 3-Methylbutanoyl-CoA. 4-Methyl-2-oxopentanoate + CoA + NAD+ <=> 3-Methylbutanoyl-CoA + CO2 + NADH + H+ (R01651, EC 1.2.1.25). Catalysed by 2-oxoisovalerate dehydrogenase E1 component subunit alpha: BckdhA; 2-oxoisovalerate dehydrogenase E1 component subunit beta: BckdhB; dihydrolipoyl dehydrogenase: 125767405; 2-oxoisovalerate dehydrogenase E2 component (dihydrolipoyl transacylase): Dbct.
L-Alanine <=> Pyruvate. L-Alanine + Glyoxylate <=> Pyruvate + Glycine (R00369, EC 2.6.1.44). Catalysed by alanine-glyoxylate transaminase / (R)-3-amino-2-methylpropionate-pyruvate transaminase: 125771803; alanine-glyoxylate transaminase / serine-glyoxylate transaminase / serine-pyruvate transaminase: Agxt (125761676), 125768297.
Links 2-Oxo-5-methylthiopentanoic acid and Homomethionine. 2-Oxo-5-methylthiopentanoic acid + L-Amino acid <=> Homomethionine + 2-Oxo acid (R08622, EC 2.6.1.-). Catalysed by branched-chain amino acid aminotransferase: Bcat.
Links 2-Oxo-6-methylthiohexanoic acid and Dihomomethionine. 2-Oxo-6-methylthiohexanoic acid + L-Amino acid <=> Dihomomethionine + 2-Oxo acid (R08626, EC 2.6.1.-). Catalysed by branched-chain amino acid aminotransferase: Bcat.

This pathway is 2-Oxocarboxylic acid metabolism - Anopheles funestus (African malaria mosquito).
KEGG pathway afun01210
Class: Pathway map

2-Oxocarboxylic acids, also called 2-oxo acids and alpha-keto acids, are the most elementary set of metabolites that includes pyruvate (2-oxopropanoate), 2-oxobutanoate, oxaloacetate (2-oxosuccinate) and 2-oxoglutarate. This diagram illustrates the architecture of chain extension and modification reaction modules for 2-oxocarboxylic acids. The chain extension module RM001 is a tricarboxylic pathway where acetyl-CoA derived carbon is used to extend the chain length by one. The chain modification modules RM002 (including RM032) and RM033, together with a reductive amination step (RC00006 or RC00036), generate basic and branched-chain amino acids, respectively. The modification module RM030 is used in the biosynthesis of glucosinolates, a class of plant secondary metabolites, for conversion to oxime followed by addition of thio-glucose moiety. Furthermore, the chain extension from 2-oxoadipate to 2-oxosuberate is followed by coenzyme B biosynthesis in methonogenic archaea.

Modules complete in this genome
Citrate cycle, first carbon oxidation, oxaloacetate => 2-oxoglutarate (M00010)
Citrate cycle, second carbon oxidation, 2-oxoglutarate => oxaloacetate (M00011)
Pyruvate oxidation, pyruvate => acetyl-CoA (M00307)
